One subsystem of SRR9206474.asm1 (Gibbons-Lab/2021_microbiome_course_data), a genome-scale metabolic model of an organism or community that the file does not name: 4 reactions and 4 genes.
The model file names no subsystems; reactions are grouped by the subsystem or pathway that their identifiers have in BiGG, VMH, KEGG or MetaCyc, so a group may be only a fragment of its pathway.

1. Malic enzyme (NAD), EC 1.1.1.38, 1.1.1.39
   L-Malate + NAD+ => CO2 + NADH + Pyruvate  (cytosol)
   Genes: k141_636_41

2. Malic enzyme (NADP), EC 1.1.1.40
   L-Malate + NADP+ => CO2 + NADPH + Pyruvate  (cytosol)
   Genes: k141_636_41

3. Inorganic diphosphatase, EC 3.6.1.1
   H2O + Diphosphate => H+ + 2 Phosphate  (cytosol)
   Genes: k141_1063_5 or k141_606_144

4. Phosphoenolpyruvate carboxykinase, EC 4.1.1.49
   ATP + Oxaloacetate => ADP + CO2 + Phosphoenolpyruvate  (cytosol)
   Genes: k141_229_11

Genes: k141_636_41, k141_1063_5, k141_606_144, k141_229_11

Subsystem: Anaplerotic Reactions